One subsystem of model_modified (SysBioChalmers/EnzymeConstrained_humanModels), a genome-scale metabolic model of Homo sapiens: 73 reactions and 40 genes.

- glyceraldehyde + H+ + NADPH ⇌ glycerol + NADP+ in the cytosol. HMR_0453 (EC 1.1.1.1, 1.1.1.2, 1.1.1.21, 1.1.1.72), encoded by AKR1B1 or AKR1A1 or ADH5 or AKR1B10. PMID 11716357, 6753936, 6815419, 8916913, 9693960.
- glyceraldehyde + H2O + NAD+ → glycerate + 2 H+ + NADH in the cytosol. HMR_0456 (EC 1.2.1.3), encoded by ALDH3A2 or ALDH2 or ALDH1B1 or ALDH9A1 or ALDH7A1. PMID 12705826, 170276, 6189823, 6285247, 8155713.
- glycerol + NADP+ → glyceraldehyde + H+ + NADPH in the mitochondria. HMR_0458 (EC 1.1.1.1, 1.1.1.2, 1.1.1.21, 1.1.1.72), encoded by AKR1B1 or AKR1A1 or ADH5 or AKR1B10. PMID 11716357, 6753936, 6815419, 8916913, 9693960.
- glyceraldehyde + H2O + NAD+ → glycerate + 2 H+ + NADH in the mitochondria. HMR_0459 (EC 1.2.1.3), encoded by ALDH3A2 or ALDH2 or ALDH1B1 or ALDH9A1 or ALDH7A1. PMID 12705826, 170276, 6189823, 6285247, 8155713.
- lauroyl-CoA + sn-glycerol-3-phosphate → 1-acylglycerol-3P-laur + CoA in the cytosol. HMR_0486 (EC 2.3.1.15), encoded by GPAM or GPAT3 or GPAT4. PMID 12573444, 17170135, 17389595.
- sn-glycerol-3-phosphate + tridecanoyl-CoA → 1-acylglycerol-3P-tridec + CoA in the cytosol. HMR_0487 (EC 2.3.1.15), encoded by GPAM or GPAT3 or GPAT4. PMID 12573444, 17170135, 17389595.
- myristoyl-CoA + sn-glycerol-3-phosphate → 1-acylglycerol-3P-myrist + CoA in the cytosol. HMR_0488 (EC 2.3.1.15), encoded by GPAM or GPAT3 or GPAT4. PMID 12573444, 17170135, 17389595.
- (9E)-tetradecenoyl-CoA + sn-glycerol-3-phosphate → 1-acylglycerol-3P-9-tetrade + CoA in the cytosol. HMR_0489 (EC 2.3.1.15), encoded by GPAM or GPAT3 or GPAT4. PMID 12573444, 17170135, 17389595.
- (7Z)-tetradecenoyl-CoA + 2 H+ + sn-glycerol-3-phosphate → 1-acylglycerol-3P-7-tetrade + CoA in the cytosol. HMR_0490 (EC 2.3.1.15), encoded by GPAM or GPAT3 or GPAT4. PMID 12573444, 17170135, 17389595.
- 5-tetradecenoyl-CoA + sn-glycerol-3-phosphate → 1-acylglycerol-3P-5-tetrade + CoA in the cytosol. HMR_0491 (EC 2.3.1.15), encoded by GPAM or GPAT3 or GPAT4. PMID 12573444, 17170135, 17389595.
- pentadecanoyl-CoA + sn-glycerol-3-phosphate → 1-acylglycerol-3P-pentade + CoA in the cytosol. HMR_0492 (EC 2.3.1.15), encoded by GPAM or GPAT3 or GPAT4. PMID 12573444, 17170135, 17389595.
- palmitoyl-CoA + sn-glycerol-3-phosphate → 1-acylglycerol-3P-palm + CoA in the cytosol. HMR_0493 (EC 2.3.1.15), encoded by GPAM or GPAT3 or GPAT4. PMID 12573444, 17170135, 17389595.
- palmitoleoyl-CoA + sn-glycerol-3-phosphate → 1-acylglycerol-3P-palmn + CoA in the cytosol. HMR_0494 (EC 2.3.1.15), encoded by GPAM or GPAT3 or GPAT4. PMID 12573444, 17170135, 17389595.
- 7-hexadecenoyl-CoA + sn-glycerol-3-phosphate → 1-acylglycerol-3P-7-hexade + CoA in the cytosol. HMR_0495 (EC 2.3.1.15), encoded by GPAM or GPAT3 or GPAT4. PMID 12573444, 17170135, 17389595.
- heptadecanoyl-CoA + sn-glycerol-3-phosphate → 1-acylglycerol-3P-heptade + CoA in the cytosol. HMR_0496 (EC 2.3.1.15), encoded by GPAM or GPAT3 or GPAT4. PMID 12573444, 17170135, 17389595.
- (10Z)-heptadecenoyl-CoA + sn-glycerol-3-phosphate → 1-acylglycerol-3P-10-heptade + CoA in the cytosol. HMR_0497 (EC 2.3.1.15), encoded by GPAM or GPAT3 or GPAT4. PMID 12573444, 17170135, 17389595.
- 9-heptadecenoyl-CoA + sn-glycerol-3-phosphate → 1-acylglycerol-3P-9-heptade + CoA in the cytosol. HMR_0498 (EC 2.3.1.15), encoded by GPAM or GPAT3 or GPAT4. PMID 12573444, 17170135, 17389595.
- sn-glycerol-3-phosphate + stearoyl-CoA → 1-acylglycerol-3P-stea + CoA in the cytosol. HMR_0499 (EC 2.3.1.15), encoded by GPAM or GPAT3 or GPAT4. PMID 12573444, 17170135, 17389595.
- (13Z)-octadecenoyl-CoA + sn-glycerol-3-phosphate → 1-acylglycerol-3P-13-octade + CoA in the cytosol. HMR_0500 (EC 2.3.1.15), encoded by GPAM or GPAT3 or GPAT4. PMID 12573444, 17170135, 17389595.
- cis-vaccenoyl-CoA + sn-glycerol-3-phosphate → 1-acylglycerol-3P-cis-vac + CoA in the cytosol. HMR_0501 (EC 2.3.1.15), encoded by GPAM or GPAT3 or GPAT4. PMID 12573444, 17170135, 17389595.
- oleoyl-CoA + sn-glycerol-3-phosphate → 1-acylglycerol-3P-ol + CoA in the cytosol. HMR_0502 (EC 2.3.1.15), encoded by GPAM or GPAT3 or GPAT4. PMID 12573444, 17170135, 17389595.
- (9E)-octadecenoyl-CoA + sn-glycerol-3-phosphate → 1-acylglycerol-3P-9-octade + CoA in the cytosol. HMR_0503 (EC 2.3.1.15), encoded by GPAM or GPAT3 or GPAT4. PMID 12573444, 17170135, 17389595.
- (7Z)-octadecenoyl-CoA + sn-glycerol-3-phosphate → 1-acylglycerol-3P-7-octade + CoA in the cytosol. HMR_0504 (EC 2.3.1.15), encoded by GPAM or GPAT3 or GPAT4. PMID 12573444, 17170135, 17389595.
- (6Z,9Z)-octadecadienoyl-CoA + sn-glycerol-3-phosphate → 1-acylglycerol-3P-6,9-octa + CoA in the cytosol. HMR_0505 (EC 2.3.1.15), encoded by GPAM or GPAT3 or GPAT4. PMID 12573444, 17170135, 17389595.
- nonadecanoyl-CoA + sn-glycerol-3-phosphate → 1-acylglycerol-3P-nanode + CoA in the cytosol. HMR_0506 (EC 2.3.1.15), encoded by GPAM or GPAT3 or GPAT4.
- eicosanoyl-CoA + sn-glycerol-3-phosphate → 1-acylglycerol-3P-eico + CoA in the cytosol. HMR_0507 (EC 2.3.1.15), encoded by GPAM or GPAT3 or GPAT4. PMID 12573444, 17170135, 17389595.
- (13Z)-eicosenoyl-CoA + sn-glycerol-3-phosphate → 1-acylglycerol-3P-13-eicose + CoA in the cytosol. HMR_0508 (EC 2.3.1.15), encoded by GPAM or GPAT3 or GPAT4. PMID 12573444, 17170135, 17389595.
- (11Z)-eicosenoyl-CoA + sn-glycerol-3-phosphate → 1-acylglycerol-3P-11-eico + CoA in the cytosol. HMR_0509 (EC 2.3.1.15), encoded by GPAM or GPAT3 or GPAT4. PMID 12573444, 17170135, 17389595.
- 9-eicosenoyl-CoA + sn-glycerol-3-phosphate → 1-acylglycerol-3P-9-eicose + CoA in the cytosol. HMR_0510 (EC 2.3.1.15), encoded by GPAM or GPAT3 or GPAT4. PMID 12573444, 17170135, 17389595.
- (8Z,11Z)-eicosadienoyl-CoA + sn-glycerol-3-phosphate → 1-acylglycerol-3P-8,11-eico + CoA in the cytosol. HMR_0511 (EC 2.3.1.15), encoded by GPAM or GPAT3 or GPAT4. PMID 12573444, 17170135, 17389595.
- (5Z,8Z,11Z)-eicosatrienoyl-CoA + sn-glycerol-3-phosphate → 1-acylglycerol-3P-5,8,11-eico + CoA in the cytosol. HMR_0512 (EC 2.3.1.15), encoded by GPAM or GPAT3 or GPAT4. PMID 12573444, 17170135, 17389595.
- heneicosanoyl-CoA + sn-glycerol-3-phosphate → 1-acylglycerol-3P-heneico + CoA in the cytosol. HMR_0513 (EC 2.3.1.15), encoded by GPAM or GPAT3 or GPAT4.
- docosanoyl-CoA + sn-glycerol-3-phosphate → 1-acylglycerol-3P-docosa + CoA in the cytosol. HMR_0514 (EC 2.3.1.15), encoded by GPAM or GPAT3 or GPAT4. PMID 12573444, 17170135, 17389595.
- (13Z)-docosenoyl-CoA + sn-glycerol-3-phosphate → 1-acylglycerol-3P-13-docose + CoA in the cytosol. HMR_0515 (EC 2.3.1.15), encoded by GPAM or GPAT3 or GPAT4. PMID 12573444, 17170135, 17389595.
- (11Z)-docosenoyl-CoA + sn-glycerol-3-phosphate → 1-acylglycerol-3P-11-docose + CoA in the cytosol. HMR_0516 (EC 2.3.1.15), encoded by GPAM or GPAT3 or GPAT4. PMID 12573444, 17170135, 17389595.
- sn-glycerol-3-phosphate + tricosanoyl-CoA → 1-acylglycerol-3P-trico + CoA in the cytosol. HMR_0517 (EC 2.3.1.15), encoded by GPAM or GPAT3 or GPAT4. PMID 12573444, 17170135, 17389595.
- sn-glycerol-3-phosphate + tetracosanoyl-CoA → 1-acylglycerol-3P-tetraco + CoA in the cytosol. HMR_0518 (EC 2.3.1.15), encoded by GPAM or GPAT3 or GPAT4. PMID 12573444, 17170135, 17389595.
- (15Z)-tetracosenoyl-CoA + sn-glycerol-3-phosphate → 1-acylglycerol-3P-15-tetra + CoA in the cytosol. HMR_0519 (EC 2.3.1.15), encoded by GPAM or GPAT3 or GPAT4. PMID 12573444, 17170135, 17389595.
- hexacosanoyl-CoA + sn-glycerol-3-phosphate → 1-acylglycerol-3P-hexacosa + CoA in the cytosol. HMR_0520 (EC 2.3.1.15), encoded by GPAM or GPAT3 or GPAT4. PMID 12573444, 17170135, 17389595.
- hexacosenoyl-CoA + sn-glycerol-3-phosphate → 1-acylglycerol-3P-hexecose + CoA in the cytosol. HMR_0521 (EC 2.3.1.15), encoded by GPAM or GPAT3 or GPAT4. PMID 12573444, 17170135, 17389595.
- linolenoyl-CoA + sn-glycerol-3-phosphate → 1-acylglycerol-3P-linolen + CoA in the cytosol. HMR_0522 (EC 2.3.1.15), encoded by GPAM or GPAT3 or GPAT4. PMID 12573444, 17170135, 17389595.
- (6Z,9Z,12Z,15Z)-octadecatetraenoyl-CoA + sn-glycerol-3-phosphate → 1-acylglycerol-3P-6,9,12,15-octa + CoA in the cytosol. HMR_0523 (EC 2.3.1.15), encoded by GPAM or GPAT3 or GPAT4. PMID 12573444, 17170135, 17389595.
- (8Z,11Z,14Z,17Z)-eicosatetraenoyl-CoA + sn-glycerol-3-phosphate → 1-acylglycerol-3P-8,11,14,17-eico + CoA in the cytosol. HMR_0524 (EC 2.3.1.15), encoded by GPAM or GPAT3 or GPAT4. PMID 12573444, 17170135, 17389595.
- (5Z,8Z,11Z,14Z,17Z)-eicosapentaenoyl-CoA + sn-glycerol-3-phosphate → 1-acylglycerol-3P-5,8,11,14,17-eico + CoA in the cytosol. HMR_0525 (EC 2.3.1.15), encoded by GPAM or GPAT3 or GPAT4. PMID 12573444, 17170135, 17389595.
- (7Z,10Z,13Z,16Z,19Z)-docosapentaenoyl-CoA + sn-glycerol-3-phosphate → 1-acylglycerol-3P-7,10,13,16,19-docosa + CoA in the cytosol. HMR_0526 (EC 2.3.1.15), encoded by GPAM or GPAT3 or GPAT4. PMID 12573444, 17170135, 17389595.
- (9Z,12Z,15Z,18Z,21Z)-tetracosapentaenoyl-CoA + sn-glycerol-3-phosphate → 1-acylglycerol-3P-9,12,15,18,21-tetra + CoA in the cytosol. HMR_0527 (EC 2.3.1.15), encoded by GPAM or GPAT3 or GPAT4. PMID 12573444, 17170135, 17389595.
- (6Z,9Z,12Z,15Z,18Z,21Z)-tetracosahexaenoyl-CoA + sn-glycerol-3-phosphate → 1-acylglycerol-3P-6,9,12,15,18,21-tetra + CoA in the cytosol. HMR_0528 (EC 2.3.1.15), encoded by GPAM or GPAT3 or GPAT4. PMID 12573444, 17170135, 17389595.
- (4Z,7Z,10Z,13Z,16Z,19Z)-docosahexaenoyl-CoA + sn-glycerol-3-phosphate → 1-acylglycerol-3P-4,7,10,13,16,19-doco + CoA in the cytosol. HMR_0529 (EC 2.3.1.15), encoded by GPAM or GPAT3 or GPAT4. PMID 12573444, 17170135, 17389595.
- (11Z,14Z,17Z)-eicosatrienoyl-CoA + sn-glycerol-3-phosphate → 1-acylglycerol-3P-11,14,17-eico + CoA in the cytosol. HMR_0530 (EC 2.3.1.15), encoded by GPAM or GPAT3 or GPAT4. PMID 12573444, 17170135, 17389595.
- 13,16,19-docosatrienoyl-CoA + sn-glycerol-3-phosphate → 1-acylglycerol-3P-13,16,19-doco + CoA in the cytosol. HMR_0531 (EC 2.3.1.15), encoded by GPAM or GPAT3 or GPAT4. PMID 12573444, 17170135, 17389595.
- 10,13,16,19-docosatetraenoyl-CoA + sn-glycerol-3-phosphate → 1-acylglycerol-3P-10,13,16,19-doco + CoA in the cytosol. HMR_0532 (EC 2.3.1.15), encoded by GPAM or GPAT3 or GPAT4. PMID 12573444, 17170135, 17389595.
- 12,15,18,21-tetracosatetraenoyl-CoA + sn-glycerol-3-phosphate → 1-acylglycerol-3P-12,15,18,21-tetra + CoA in the cytosol. HMR_0533 (EC 2.3.1.15), encoded by GPAM or GPAT3 or GPAT4. PMID 12573444, 17170135, 17389595.
- linoleoyl-CoA + sn-glycerol-3-phosphate → 1-acylglycerol-3P-lin + CoA in the cytosol. HMR_0534 (EC 2.3.1.15), encoded by GPAM or GPAT3 or GPAT4. PMID 12573444, 17170135, 17389595.
- gamma-linolenoyl-CoA + sn-glycerol-3-phosphate → 1-acylglycerol-3P-gamma-lin + CoA in the cytosol. HMR_0535 (EC 2.3.1.15), encoded by GPAM or GPAT3 or GPAT4. PMID 12573444, 17170135, 17389595.
- dihomo-gamma-linolenoyl-CoA + sn-glycerol-3-phosphate → 1-acylglycerol-3P-dihomo-gamma + CoA in the cytosol. HMR_0536 (EC 2.3.1.15), encoded by GPAM or GPAT3 or GPAT4. PMID 12573444, 17170135, 17389595.
- arachidonyl-CoA + sn-glycerol-3-phosphate → 1-acylglycerol-3P-arach + CoA in the cytosol. HMR_0537 (EC 2.3.1.15), encoded by GPAM or GPAT3 or GPAT4. PMID 12573444, 17170135, 17389595.
- (7Z,10Z,13Z,16Z)-docosatetraenoyl-CoA + sn-glycerol-3-phosphate → 1-acylglycerol-3P-7,10,13,16-docosa + CoA in the cytosol. HMR_0538 (EC 2.3.1.15), encoded by GPAM or GPAT3 or GPAT4. PMID 12573444, 17170135, 17389595.
- (9Z,12Z,15Z,18Z)-tetracosatetraenoyl-CoA + sn-glycerol-3-phosphate → 1-acylglycerol-3P-9,12,15,18-tetraco + CoA in the cytosol. HMR_0539 (EC 2.3.1.15), encoded by GPAM or GPAT3 or GPAT4. PMID 12573444, 17170135, 17389595.
- (6Z,9Z,12Z,15Z,18Z)-tetracosapentaenoyl-CoA + sn-glycerol-3-phosphate → 1-acylglycerol-3P-6,9,12,15,18-tetraco + CoA in the cytosol. HMR_0540 (EC 2.3.1.15), encoded by GPAM or GPAT3 or GPAT4. PMID 12573444, 17170135, 17389595.
- (4Z,7Z,10Z,13Z,16Z)-docosapentaenoyl-CoA + sn-glycerol-3-phosphate → 1-acylglycerol-3P-4,7,10,13,16-docosa + CoA in the cytosol. HMR_0541 (EC 2.3.1.15), encoded by GPAM or GPAT3 or GPAT4. PMID 12573444, 17170135, 17389595.
- (11Z,14Z)-eicosadienoyl-CoA + sn-glycerol-3-phosphate → 1-acylglycerol-3P-11,14-eicosa + CoA in the cytosol. HMR_0542 (EC 2.3.1.15), encoded by GPAM or GPAT3 or GPAT4. PMID 12573444, 17170135, 17389595.
- (13Z,16Z)-docosadienoyl-CoA + sn-glycerol-3-phosphate → 1-acylglycerol-3P-13,16-docosa + CoA in the cytosol. HMR_0543 (EC 2.3.1.15), encoded by GPAM or GPAT3 or GPAT4. PMID 12573444, 17170135, 17389595.
- 10,13,16-docosatrienoyl-CoA + sn-glycerol-3-phosphate → 1-acylglycerol-3P-10,13,16-docosa + CoA in the cytosol. HMR_0544 (EC 2.3.1.15), encoded by GPAM or GPAT3 or GPAT4. PMID 12573444, 17170135, 17389595.
- 1-acylglycerol-LD-TG1 pool + ATP → 1-acylglycerol-3P-LD-TG1 pool + ADP in the cytosol. HMR_0673 (EC 2.7.1.94), encoded by AGK.
- 1-acylglycerol-3P-LD-TG1 pool + acyl-CoA-LD-TG2 pool → CoA + phosphatidate-LD-TAG pool in the cytosol. HMR_0588 (EC 2.3.1.51), encoded by ABHD5 or AGPAT4 or MBOAT2 or AGPAT5 or AGPAT3 or AGPAT2 or MBOAT1 or LCLAT1 or AGPAT1. PMID 16620771.
- H2O + phosphatidate-LD-TAG pool → 1,2-diacylglycerol-LD-TAG pool + Pi in the cytosol. HMR_0596 (EC 3.1.3.4), encoded by PLPP1 or LPIN2 or PLPPR2 or PLPPR3 or LPIN3 or LPIN1 or PLPP2 or PLPP5 or PLPP3 or PLPP4. PMID 15258914, 8403799.
- 1-acylglycerol-LD-PC pool + ATP → 1-acylglycerol-3P-LD-PC pool + ADP + H+ in the cytosol. HMR_0674 (EC 2.7.1.94), encoded by AGK.
- 1-acylglycerol-LD-PE pool + ATP → 1-acylglycerol-3P-LD-PE pool + ADP + H+ in the cytosol. HMR_0675 (EC 2.7.1.94), encoded by AGK.
- 1-acylglycerol-LD-PS pool + ATP → 1-acylglycerol-3P-LD-PS pool + ADP + H+ in the cytosol. HMR_0676 (EC 2.7.1.94), encoded by AGK.
- 1-acylglycerol-LD-PI pool + ATP → 1-acylglycerol-3P-LD-PI pool + ADP + H+ in the cytosol. HMR_0677 (EC 2.7.1.94), encoded by AGK.
- 1-acylglycerol-LD-SM pool + ATP → 1-acylglycerol-3P-LD-SM pool + ADP + H+ in the cytosol. Acylglycerol Kinase (EC 2.7.1.94), encoded by AGK.
- H2O + PC-LD pool → 2-lysolecithin pool + fatty acid-LD-PC pool in the lysosome. HMR_5254 (EC 3.1.1.4), encoded by PLA2G4C or PLA2G4A or PLA2G12A or PLB1 or PLAAT3 or PLA2G6. PMID 11275266, 14744027, 7356635.
- 1-alkyl-2-acylglycerol + CDP-ethanolamine → 1-alkyl-2-acylglycerophosphoethanolamine + CMP in the cytosol. HMR_7599 (EC 2.7.8.1), encoded by CEPT1 or SELENOI.

Genes: AKR1B1, AKR1A1, ADH5, AKR1B10, ALDH3A2, ALDH2, ALDH1B1, ALDH9A1, ALDH7A1, GPAM, GPAT3, GPAT4, ABHD5, AGPAT4, MBOAT2, AGPAT5, AGPAT3, AGPAT2, MBOAT1, LCLAT1, AGPAT1, PLPP1, LPIN2, PLPPR2, PLPPR3, LPIN3, LPIN1, PLPP2, PLPP5, PLPP3, PLPP4, AGK, PLA2G4C, PLA2G4A, PLA2G12A, PLB1, PLAAT3, PLA2G6, CEPT1, SELENOI

Subsystem: Glycerolipid metabolism